Unassigned in Campylobacter concisus 13826
Subsystem of AGORA2 Campylobacter concisus 13826, a genome-scale metabolic model of Campylobacter concisus 13826, version 2.01. It holds 3 reactions and 2 genes.

1. ATP:(R)-Glycerate 3-Phosphotransferase Ec:2.7.1.31
   ATP + D-glycerate => 3-Phospho-D-glycerate + ADP + H+  (cytosol)
   Genes: 6666666.58931.peg.1848

2. Isocitrate:NADP+ Oxidoreductase (Decarboxylating) Ec:1.1.1.42
   Isocitrate + NADP+ <=> oxalatosuccinate(3-) + H+ + NADPH  (cytosol)
   Genes: 6666666.58931.peg.1083

3. Oxalosuccinate:NADP+ Oxidoreductase (Decarboxylating) Ec:1.1.1.42
   oxalatosuccinate(3-) + H+ => 2-Oxoglutarate + CO2  (cytosol)
   Genes: 6666666.58931.peg.1083

Genes: 6666666.58931.peg.1083, 6666666.58931.peg.1848